Pathogenic Escherichia coli infection - Salmonella enterica subsp. enterica serovar Newport USMARC-S3124.1
KEGG pathway senn05130
Organism: Salmonella enterica subsp. enterica serovar Newport USMARC-S3124.1 (Prokaryotes > Bacteria > Enterobacteria > Salmonella)
Genes are placed on KEGG's reference pathway by orthology. The organism may not use every step.
Class: Human Diseases > Infectious disease: bacterial

Genes
  SN31241_23630: Glyceraldehyde-3-phosphate dehydrogenase [K00134; EC 1.2.1.12]
  SN31241_24760: Type III secretion apparatus needle protein [K03221]
  SN31241_39650: Protein prgI [K03221]
  SN31241_39640: Protein prgJ [K22487]
